KBase model GCF_000412695.1: Exchange and demand reactions
Organism: Metapseudomonas resinovorans NBRC 106553
123 reactions.

Boundary reactions, extracellular space, leaves the system: Gly-Gln; L-Serine; BET; Gly-Cys; D-Alanine; L-Aspartate; Cytosine; D-Mannitol; Ubiquinone-8; L-methionine R-oxide; Sulfoacetate; hexanesulfonate; Acetoacetate; Gly-Met; Taurine; Spermidine; L-Cysteate; gly-asp-L; Vitamin B12; N-Acetyl-D-glucosamine; Fumarate; D-Glucarate; Butyrate; Gly-Phe; Ornithine; Glycerol-3-phosphate; Isethionate; Thiamin; D-Methionine; Sorbitol; Hg2+; Sucrose; Maltose; Nitrite; MOPS; Ala-His; Uracil; Ursin; Cys-Gly; H2S2O3; L-Malate; L-Glutamine; L-Valine; Ala-Gln; Cd2+; Cbl; L-alanylglycine; Ala-Leu; L-Methionine S-oxide; L-Glutamate; GLUM; L-Histidine; Pb; L-Methionine; Allantoin; CO2; Succinate; Vitamin B12r; L-Arginine; Gly-Tyr; (R)-3-Hydroxybutanoate; ala-L-asp-L; Gly-Leu; methanesulfonate; L-Lysine; ala-L-glu-L; Nitrate; gly-glu-L; met-L-ala-L; Malonate; ocdca; D-Mucic acid; L-Tyrosine; Palmitate; L-Tryptophan; Aminoethanol; L-Leucine; Ubiquinol-8; 4-Hydroxy-benzylalcohol; gly-pro-L; Myristic acid; PPi; Putrescine; TRHL; Cadaverine; L-Proline; ethanesulfonate; Glycine; Salicin; L-Isoleucine; Dulcose; D-Mannose; L-Phenylalanine; L-Lactate; XAN; 2-Oxoglutarate; HYXN; D-Serine; butanesulfonate; Choline; Urea; ala-L-Thr-L; gly-asn-L; D-Fructose.

Boundary reactions, extracellular space, both ways: Ca2+; O2; H+; Sulfate; Cl-; Mn2+; fe3; K+; Co2+; Phosphate; Cu2+; Zn2+; Mg; D-Glucose; NH3; Na+; H2O.

Boundary reactions, cytosol, leaves the system: Biomass; S-Adenosyl-4-methylthio-2-oxobutanoate.